# Acarbose and validamycin biosynthesis - Shewanella putrefaciens 200
KEGG pathway shp00525
Organism: Shewanella putrefaciens 200 (Prokaryotes > Bacteria > other Gammaproteobacteria > Shewanella)
Projected from a reference pathway through KEGG orthologs, so not all of it need apply to this organism.
Class: Metabolism > Biosynthesis of other secondary metabolites

[Reactions]
- D-Glucose 1-phosphate => dTDP-glucose. dTTP + D-Glucose 1-phosphate <=> Diphosphate + dTDP-glucose (R02328, EC 2.7.7.24). Catalysed by glucose-1-phosphate thymidylyltransferase: Sput200_2704, Sput200_0058.
- dTDP-glucose => dTDP-4-oxo-6-deoxy-D-glucose. dTDP-glucose <=> dTDP-4-oxo-6-deoxy-D-glucose + H2O (R06513, EC 4.2.1.46). Catalysed by dTDP-glucose 4,6-dehydratase: Sput200_2705, Sput200_0057, Sput200_2575, Sput200_2647.
